SRR9275414.asm1 (Gibbons-Lab/2021_microbiome_course_data): Stickland Reaction
Organism: an organism or community that the file does not name
5 reactions and 3 genes.
The model file names no subsystems; reactions are grouped by the subsystem or pathway that their identifiers have in BiGG, VMH, KEGG or MetaCyc, so a group may be only a fragment of its pathway.

- (S)-3-Methyl-2-oxopentanoate + L-Glutamate ⇌ 2-Oxoglutarate + L-Isoleucine in the cytosol. Branched-chain-amino-acid transaminase, encoded by k79_903_5.
- 2-Oxoglutarate + D-Alanine ⇌ D-Glutamate + Pyruvate in the cytosol. D-alanine transaminase (EC 2.6.1.21), encoded by k79_354_17.
- (S)-3-Methyl-2-oxopentanoate + CoA + 4 H+ + NAD+ → CO2 + 2-methylbutanoyl-CoA + NADH in the cytosol. OIVD2E, no gene assigned.
- Glycine betaine + Phosphate + Reduced thioredoxin + H+ → Acetyl phosphate + H2O + Trimethylamine + Oxidized thioredoxin in the cytosol. SR5, no gene assigned.
- 3-Methyl-2-oxobutanoate + CoA + Oxidized ferredoxin → CO2 + Reduced ferredoxin + H+ + Isobutyryl-CoA in the cytosol. VOR2bE, encoded by k79_682_30.